One subsystem of CL_bin_4_pep (JianfengLiu1/Biohydrogen_GEMs_iMeta), a genome-scale metabolic model of an organism or community that the file does not name: 8 reactions and 2 genes.
The model file names no subsystems; reactions are grouped by the subsystem or pathway that their identifiers have in BiGG, VMH, KEGG or MetaCyc, so a group may be only a fragment of its pathway.

reaction | equation | compartment | EC | gene rule | PMID
NADH hydratase | H2O + NADH => (R)-NADHX | cytosol | - | CL_bin_4_GM000986 (can also be spontaneous) | -
NADHX epimerase | Adenosine 5'-(3-{5-[(2S)-5-carbamoyl-2-hydroxy-3,4-dihydropyridin-1-yl]-5-deoxy-?-D-ribofuranosyl} dihydrogen diphosphate) <=> (R)-NADHX | cytosol | - | CL_bin_4_GM001915 | -
NADH hydratase | H2O + NADH => Adenosine 5'-(3-{5-[(2S)-5-carbamoyl-2-hydroxy-3,4-dihydropyridin-1-yl]-5-deoxy-?-D-ribofuranosyl} dihydrogen diphosphate) | cytosol | - | CL_bin_4_GM000986 (can also be spontaneous) | -
NADHX dehydratase | ADP + Adenosine 5'-(3-{5-[(2S)-5-carbamoyl-2-hydroxy-3,4-dihydropyridin-1-yl]-5-deoxy-?-D-ribofuranosyl} dihydrogen diphosphate) => AMP + H+ + NADH + Phosphate | cytosol | - | CL_bin_4_GM001915 | -
NADPH hydratase | H2O + NADPH => (R)-NADPHX | cytosol | - | CL_bin_4_GM000986 (can also be spontaneous) | -
NADPHX epimerase | (R)-NADPHX <=> (S)-NADPHX | cytosol | - | CL_bin_4_GM001915 | -
NADPHX dehydratase | ADP + (S)-NADPHX => AMP + H+ + NADPH + Phosphate | cytosol | - | CL_bin_4_GM001915 | -
NADPH hydratase | H2O + NADPH => (S)-NADPHX | cytosol | - | CL_bin_4_GM000986 (can also be spontaneous) | -

Genes: CL_bin_4_GM000986, CL_bin_4_GM001915

Subsystem: Metabolite Repair